ammonia assimilation cycle II in an organism or community that the file does not name
Subsystem of SRR22360818_bin.16 (ParkinsonLab/Chicken_microbiome), a genome-scale metabolic model of an organism or community that the file does not name. It holds 3 reactions and 1 gene.

- ATP + NH3 + L-Glutamate → Phosphate + H+ + ADP + L-Glutamine in the cytosol. L-Glutamate:ammonia ligase (ADP-forming) (EC 6.3.1.2), encoded by k141_8556_2624_1401.
- ATP + NH3 + Undecaprenyl-diphospho-N-acetylmuramoyl-(N-acetylglucosamine)-L-alanyl-D-glutamyl-L-lysyl-D-alanyl-D-alanine → Phosphate + H+ + ADP + Undecaprenyl-diphospho-N-acetylmuramoyl-(N-acetylglucosamine)-L-alanyl-D-glutaminyl-L-lysyl-D-alanyl-D-alanine in the cytosol. glutamine synthetase, putative (EC 6.3.1.2), encoded by k141_8556_2624_1401.
- ATP + NH3 + Undecaprenyl-diphospho-N-acetylmuramoyl--N-acetylglucosamine-L-ala-D-glu-meso-2-6-diaminopimeloyl-D-ala-D-ala → Phosphate + H+ + ADP + Undecaprenyl-diphospho-N-acetylmuramoyl-(N-acetylglucosamine)-L-alanyl-D-glutaminyl-meso-2,6-diaminopimeloyl-D-alanyl-D-alanine in the cytosol. glutamine synthetase, putative (EC 6.3.1.2), encoded by k141_8556_2624_1401.